One subsystem of output_orthofinder_from_IAI1 (PaulineGHG/aucomana), a genome-scale metabolic model of an organism or community that the file does not name: 7 reactions and 14 genes.

reaction | equation | compartment | EC | gene rule | PMID
aconitate hydratase 1 | citrate <=> cis-aconitate + H2O | cytosol | - | (EC042_1401) or (EC042_0117) | -
cis-aconitate hydratase | cis-aconitate + H2O <=> D-threo-isocitrate | cytosol | - | (EC042_1401) or (EC042_0117) | -
fumarate hydratase (fumarase C),aerobic Class II | (S)-malate <=> H2O + fumarate | cytosol | - | (EC042_1780) or (EC042_4487) or (EC042_1779) | -
fumarate reductase (anaerobic) | a menaquinol + fumarate <=> a menaquinone + succinate | cytosol | - | (EC042_4629) or (EC042_4630) or (EC042_4628) or (EC042_4627) | -
succinyl-CoA synthetase | succinate + CoA + ATP <=> succinyl-CoA + ADP + phosphate | cytosol | - | (EC042_0746) or (EC042_0745) | -
malate dehydrogenase, NAD(P)-binding | (S)-malate + NAD+ <=> oxaloacetate + NADH + H+ | cytosol | - | (EC042_3521) or (EC042_1612) | -
citrate lyase, citryl-ACP lyase (beta) subunit | (3S)-citryl-CoA <=> oxaloacetate + acetyl-CoA | cytosol | - | EC042_0653 | -

Subsystem: reductive TCA cycle II